Pathway: Fatty acid metabolism - Rugositalea oryzae
KEGG pathway rhz01212
Organism: Rugositalea oryzae (Prokaryotes > Bacteria > Alphaproteobacteria > Rugositalea)
Projected from a reference pathway through KEGG orthologs, so not all of it need apply to this organism.
Class: Pathway map

Fatty acid biosynthesis, elongation (module M00083, complete in this genome):
(1) Acetyl-[acyl-carrier protein] + Malonyl-[acyl-carrier protein] => Acetoacetyl-[acp]. Acetyl-[acyl-carrier protein] + Malonyl-[acyl-carrier protein] <=> Acetoacetyl-[acp] + CO2 + Acyl-carrier protein (R04355, EC 2.3.1.179, 2.3.1.41). Catalysed by 3-oxoacyl-[acyl-carrier-protein] synthase I: RHPLAN_03870; 3-oxoacyl-[acyl-carrier-protein] synthase II: RHPLAN_32140, RHPLAN_32150, RHPLAN_44920.
(2) Acetoacetyl-[acp] => (3R)-3-Hydroxybutanoyl-[acyl-carrier protein]. (3R)-3-Hydroxybutanoyl-[acyl-carrier protein] + NADP+ <=> Acetoacetyl-[acp] + NADPH + H+ (R04533, EC 1.1.1.100). Catalysed by 3-oxoacyl-[acyl-carrier protein] reductase: RHPLAN_05570, RHPLAN_06370, RHPLAN_11070, RHPLAN_12160, RHPLAN_12950, RHPLAN_16350, RHPLAN_44040, RHPLAN_44940, RHPLAN_45270, RHPLAN_47620, RHPLAN_49570, RHPLAN_59470, RHPLAN_60130.
(3) (3R)-3-Hydroxybutanoyl-[acyl-carrier protein] => But-2-enoyl-[acyl-carrier protein]. (3R)-3-Hydroxybutanoyl-[acyl-carrier protein] <=> But-2-enoyl-[acyl-carrier protein] + H2O (R04428, EC 4.2.1.59). Catalysed by 3-hydroxyacyl-[acyl-carrier protein] dehydratase / trans-2-decenoyl-[acyl-carrier protein] isomerase: RHPLAN_03860; 3-hydroxyacyl-[acyl-carrier-protein] dehydratase: RHPLAN_32160, RHPLAN_39140.
(4) But-2-enoyl-[acyl-carrier protein] => Butyryl-[acp]. Butyryl-[acp] + NAD+ <=> But-2-enoyl-[acyl-carrier protein] + NADH + H+ (R04429, EC 1.3.1.9). Catalysed by enoyl-[acyl-carrier protein] reductase I: RHPLAN_03880, RHPLAN_26310; enoyl-[acyl-carrier protein] reductase II: RHPLAN_12120. Alternatively: Butyryl-[acp] + NADP+ <=> But-2-enoyl-[acyl-carrier protein] + NADPH + H+ (R04430, EC 1.3.1.10). Catalysed by enoyl-[acyl-carrier protein] reductase I: RHPLAN_03880, RHPLAN_26310.
(5) Butyryl-[acp] + Malonyl-[acyl-carrier protein] => 3-Oxohexanoyl-[acp]. Butyryl-[acp] + Malonyl-[acyl-carrier protein] <=> 3-Oxohexanoyl-[acp] + CO2 + Acyl-carrier protein (R04952, EC 2.3.1.179, 2.3.1.41). Catalysed by 3-oxoacyl-[acyl-carrier-protein] synthase I: RHPLAN_03870; 3-oxoacyl-[acyl-carrier-protein] synthase II: RHPLAN_32140, RHPLAN_32150, RHPLAN_44920.
(6) 3-Oxohexanoyl-[acp] => (3R)-3-Hydroxyhexanoyl-[acyl-carrier protein]. (3R)-3-Hydroxyhexanoyl-[acyl-carrier protein] + NADP+ <=> 3-Oxohexanoyl-[acp] + NADPH + H+ (R04953, EC 1.1.1.100). Catalysed by 3-oxoacyl-[acyl-carrier protein] reductase: RHPLAN_05570, RHPLAN_06370, RHPLAN_11070, RHPLAN_12160, RHPLAN_12950, RHPLAN_16350, RHPLAN_44040, RHPLAN_44940, RHPLAN_45270, RHPLAN_47620, RHPLAN_49570, RHPLAN_59470, RHPLAN_60130.
(7) (3R)-3-Hydroxyhexanoyl-[acyl-carrier protein] => trans-Hex-2-enoyl-[acp]. (3R)-3-Hydroxyhexanoyl-[acyl-carrier protein] <=> trans-Hex-2-enoyl-[acp] + H2O (R04954, EC 4.2.1.59). Catalysed by 3-hydroxyacyl-[acyl-carrier protein] dehydratase / trans-2-decenoyl-[acyl-carrier protein] isomerase: RHPLAN_03860; 3-hydroxyacyl-[acyl-carrier-protein] dehydratase: RHPLAN_32160, RHPLAN_39140.
(8) trans-Hex-2-enoyl-[acp] => Hexanoyl-[acp]. Hexanoyl-[acp] + NAD+ <=> trans-Hex-2-enoyl-[acp] + NADH + H+ (R04955, EC 1.3.1.9). Catalysed by enoyl-[acyl-carrier protein] reductase I: RHPLAN_03880, RHPLAN_26310; enoyl-[acyl-carrier protein] reductase II: RHPLAN_12120. Alternatively: Hexanoyl-[acp] + NADP+ <=> trans-Hex-2-enoyl-[acp] + NADPH + H+ (R04956, EC 1.3.1.10). Catalysed by enoyl-[acyl-carrier protein] reductase I: RHPLAN_03880, RHPLAN_26310.
(9) Hexanoyl-[acp] + Malonyl-[acyl-carrier protein] => 3-Oxooctanoyl-[acp]. Hexanoyl-[acp] + Malonyl-[acyl-carrier protein] <=> 3-Oxooctanoyl-[acp] + CO2 + Acyl-carrier protein (R04957, EC 2.3.1.179, 2.3.1.41). Catalysed by 3-oxoacyl-[acyl-carrier-protein] synthase I: RHPLAN_03870; 3-oxoacyl-[acyl-carrier-protein] synthase II: RHPLAN_32140, RHPLAN_32150, RHPLAN_44920.
(10) 3-Oxooctanoyl-[acp] => (3R)-3-Hydroxyoctanoyl-[acyl-carrier protein]. (3R)-3-Hydroxyoctanoyl-[acyl-carrier protein] + NADP+ <=> 3-Oxooctanoyl-[acp] + NADPH + H+ (R04536, EC 1.1.1.100). Catalysed by 3-oxoacyl-[acyl-carrier protein] reductase: RHPLAN_05570, RHPLAN_06370, RHPLAN_11070, RHPLAN_12160, RHPLAN_12950, RHPLAN_16350, RHPLAN_44040, RHPLAN_44940, RHPLAN_45270, RHPLAN_47620, RHPLAN_49570, RHPLAN_59470, RHPLAN_60130.
(11) (3R)-3-Hydroxyoctanoyl-[acyl-carrier protein] => trans-Oct-2-enoyl-[acp]. (3R)-3-Hydroxyoctanoyl-[acyl-carrier protein] <=> trans-Oct-2-enoyl-[acp] + H2O (R04537, EC 4.2.1.59). Catalysed by 3-hydroxyacyl-[acyl-carrier protein] dehydratase / trans-2-decenoyl-[acyl-carrier protein] isomerase: RHPLAN_03860; 3-hydroxyacyl-[acyl-carrier-protein] dehydratase: RHPLAN_32160, RHPLAN_39140.
(12) trans-Oct-2-enoyl-[acp] => Octanoyl-[acp]. Octanoyl-[acp] + NAD+ <=> trans-Oct-2-enoyl-[acp] + NADH + H+ (R04958, EC 1.3.1.9). Catalysed by enoyl-[acyl-carrier protein] reductase I: RHPLAN_03880, RHPLAN_26310; enoyl-[acyl-carrier protein] reductase II: RHPLAN_12120. Alternatively: Octanoyl-[acp] + NADP+ <=> trans-Oct-2-enoyl-[acp] + NADPH + H+ (R04959, EC 1.3.1.10). Catalysed by enoyl-[acyl-carrier protein] reductase I: RHPLAN_03880, RHPLAN_26310.
(13) Octanoyl-[acp] + Malonyl-[acyl-carrier protein] => 3-Oxodecanoyl-[acp]. Octanoyl-[acp] + Malonyl-[acyl-carrier protein] <=> 3-Oxodecanoyl-[acp] + CO2 + Acyl-carrier protein (R04960, EC 2.3.1.179, 2.3.1.41). Catalysed by 3-oxoacyl-[acyl-carrier-protein] synthase I: RHPLAN_03870; 3-oxoacyl-[acyl-carrier-protein] synthase II: RHPLAN_32140, RHPLAN_32150, RHPLAN_44920.
(14) 3-Oxodecanoyl-[acp] => (3R)-3-Hydroxydecanoyl-[acyl-carrier protein]. (3R)-3-Hydroxydecanoyl-[acyl-carrier protein] + NADP+ <=> 3-Oxodecanoyl-[acp] + NADPH (R04534, EC 1.1.1.100). Catalysed by 3-oxoacyl-[acyl-carrier protein] reductase: RHPLAN_05570, RHPLAN_06370, RHPLAN_11070, RHPLAN_12160, RHPLAN_12950, RHPLAN_16350, RHPLAN_44040, RHPLAN_44940, RHPLAN_45270, RHPLAN_47620, RHPLAN_49570, RHPLAN_59470, RHPLAN_60130.
(15) (3R)-3-Hydroxydecanoyl-[acyl-carrier protein] => trans-Dec-2-enoyl-[acp]. (3R)-3-Hydroxydecanoyl-[acyl-carrier protein] <=> trans-Dec-2-enoyl-[acp] + H2O (R04535, EC 4.2.1.59). Catalysed by 3-hydroxyacyl-[acyl-carrier protein] dehydratase / trans-2-decenoyl-[acyl-carrier protein] isomerase: RHPLAN_03860; 3-hydroxyacyl-[acyl-carrier-protein] dehydratase: RHPLAN_32160, RHPLAN_39140.
(16) trans-Dec-2-enoyl-[acp] => Decanoyl-[acp]. Decanoyl-[acp] + NAD+ <=> trans-Dec-2-enoyl-[acp] + NADH + H+ (R04961, EC 1.3.1.9). Catalysed by enoyl-[acyl-carrier protein] reductase I: RHPLAN_03880, RHPLAN_26310; enoyl-[acyl-carrier protein] reductase II: RHPLAN_12120. Alternatively: Decanoyl-[acp] + NADP+ <=> trans-Dec-2-enoyl-[acp] + NADPH + H+ (R04962, EC 1.3.1.10). Catalysed by enoyl-[acyl-carrier protein] reductase I: RHPLAN_03880, RHPLAN_26310.
(17) Decanoyl-[acp] + Malonyl-[acyl-carrier protein] => 3-Oxododecanoyl-[acp]. Decanoyl-[acp] + Malonyl-[acyl-carrier protein] <=> 3-Oxododecanoyl-[acp] + CO2 + Acyl-carrier protein (R04963, EC 2.3.1.179, 2.3.1.41). Catalysed by 3-oxoacyl-[acyl-carrier-protein] synthase I: RHPLAN_03870; 3-oxoacyl-[acyl-carrier-protein] synthase II: RHPLAN_32140, RHPLAN_32150, RHPLAN_44920.
(18) 3-Oxododecanoyl-[acp] => (3R)-3-Hydroxydodecanoyl-[acyl-carrier protein]. (3R)-3-Hydroxydodecanoyl-[acyl-carrier protein] + NADP+ <=> 3-Oxododecanoyl-[acp] + NADPH + H+ (R04964, EC 1.1.1.100). Catalysed by 3-oxoacyl-[acyl-carrier protein] reductase: RHPLAN_05570, RHPLAN_06370, RHPLAN_11070, RHPLAN_12160, RHPLAN_12950, RHPLAN_16350, RHPLAN_44040, RHPLAN_44940, RHPLAN_45270, RHPLAN_47620, RHPLAN_49570, RHPLAN_59470, RHPLAN_60130.
(19) (3R)-3-Hydroxydodecanoyl-[acyl-carrier protein] => trans-Dodec-2-enoyl-[acp]. (3R)-3-Hydroxydodecanoyl-[acyl-carrier protein] <=> trans-Dodec-2-enoyl-[acp] + H2O (R04965, EC 4.2.1.59). Catalysed by 3-hydroxyacyl-[acyl-carrier protein] dehydratase / trans-2-decenoyl-[acyl-carrier protein] isomerase: RHPLAN_03860; 3-hydroxyacyl-[acyl-carrier-protein] dehydratase: RHPLAN_32160, RHPLAN_39140.
(20) trans-Dodec-2-enoyl-[acp] => Dodecanoyl-[acyl-carrier protein]. Dodecanoyl-[acyl-carrier protein] + NAD+ <=> trans-Dodec-2-enoyl-[acp] + NADH + H+ (R04724, EC 1.3.1.9). Catalysed by enoyl-[acyl-carrier protein] reductase I: RHPLAN_03880, RHPLAN_26310; enoyl-[acyl-carrier protein] reductase II: RHPLAN_12120. Alternatively: Dodecanoyl-[acyl-carrier protein] + NADP+ <=> trans-Dodec-2-enoyl-[acp] + NADPH + H+ (R04725, EC 1.3.1.10). Catalysed by enoyl-[acyl-carrier protein] reductase I: RHPLAN_03880, RHPLAN_26310.
(21) Dodecanoyl-[acyl-carrier protein] + Malonyl-[acyl-carrier protein] => 3-Oxotetradecanoyl-[acp]. Dodecanoyl-[acyl-carrier protein] + Malonyl-[acyl-carrier protein] <=> 3-Oxotetradecanoyl-[acp] + CO2 + Acyl-carrier protein (R04726, EC 2.3.1.179, 2.3.1.41). Catalysed by 3-oxoacyl-[acyl-carrier-protein] synthase I: RHPLAN_03870; 3-oxoacyl-[acyl-carrier-protein] synthase II: RHPLAN_32140, RHPLAN_32150, RHPLAN_44920.
(22) 3-Oxotetradecanoyl-[acp] => (3R)-3-Hydroxytetradecanoyl-[acyl-carrier protein]. (3R)-3-Hydroxytetradecanoyl-[acyl-carrier protein] + NADP+ <=> 3-Oxotetradecanoyl-[acp] + NADPH + H+ (R04566, EC 1.1.1.100). Catalysed by 3-oxoacyl-[acyl-carrier protein] reductase: RHPLAN_05570, RHPLAN_06370, RHPLAN_11070, RHPLAN_12160, RHPLAN_12950, RHPLAN_16350, RHPLAN_44040, RHPLAN_44940, RHPLAN_45270, RHPLAN_47620, RHPLAN_49570, RHPLAN_59470, RHPLAN_60130.
(23) (3R)-3-Hydroxytetradecanoyl-[acyl-carrier protein] => trans-Tetradec-2-enoyl-[acp]. (3R)-3-Hydroxytetradecanoyl-[acyl-carrier protein] <=> trans-Tetradec-2-enoyl-[acp] + H2O (R04568, EC 4.2.1.59). Catalysed by 3-hydroxyacyl-[acyl-carrier protein] dehydratase / trans-2-decenoyl-[acyl-carrier protein] isomerase: RHPLAN_03860; 3-hydroxyacyl-[acyl-carrier-protein] dehydratase: RHPLAN_32160, RHPLAN_39140.
(24) trans-Tetradec-2-enoyl-[acp] => Tetradecanoyl-[acp]. Tetradecanoyl-[acp] + NAD+ <=> trans-Tetradec-2-enoyl-[acp] + NADH + H+ (R04966, EC 1.3.1.9). Catalysed by enoyl-[acyl-carrier protein] reductase I: RHPLAN_03880, RHPLAN_26310; enoyl-[acyl-carrier protein] reductase II: RHPLAN_12120. Alternatively: Tetradecanoyl-[acp] + NADP+ <=> trans-Tetradec-2-enoyl-[acp] + NADPH + H+ (R04967, EC 1.3.1.10). Catalysed by enoyl-[acyl-carrier protein] reductase I: RHPLAN_03880, RHPLAN_26310.
(25) Tetradecanoyl-[acp] + Malonyl-[acyl-carrier protein] => 3-Oxohexadecanoyl-[acp]. Tetradecanoyl-[acp] + Malonyl-[acyl-carrier protein] <=> 3-Oxohexadecanoyl-[acp] + CO2 + Acyl-carrier protein (R04968, EC 2.3.1.179, 2.3.1.41). Catalysed by 3-oxoacyl-[acyl-carrier-protein] synthase I: RHPLAN_03870; 3-oxoacyl-[acyl-carrier-protein] synthase II: RHPLAN_32140, RHPLAN_32150, RHPLAN_44920.
(26) 3-Oxohexadecanoyl-[acp] => (3R)-3-Hydroxypalmitoyl-[acyl-carrier protein]. (3R)-3-Hydroxypalmitoyl-[acyl-carrier protein] + NADP+ <=> 3-Oxohexadecanoyl-[acp] + NADPH + H+ (R04543, EC 1.1.1.100). Catalysed by 3-oxoacyl-[acyl-carrier protein] reductase: RHPLAN_05570, RHPLAN_06370, RHPLAN_11070, RHPLAN_12160, RHPLAN_12950, RHPLAN_16350, RHPLAN_44040, RHPLAN_44940, RHPLAN_45270, RHPLAN_47620, RHPLAN_49570, RHPLAN_59470, RHPLAN_60130.
(27) (3R)-3-Hydroxypalmitoyl-[acyl-carrier protein] => trans-Hexadec-2-enoyl-[acp]. (3R)-3-Hydroxypalmitoyl-[acyl-carrier protein] <=> trans-Hexadec-2-enoyl-[acp] + H2O (R04544, EC 4.2.1.59). Catalysed by 3-hydroxyacyl-[acyl-carrier protein] dehydratase / trans-2-decenoyl-[acyl-carrier protein] isomerase: RHPLAN_03860; 3-hydroxyacyl-[acyl-carrier-protein] dehydratase: RHPLAN_32160, RHPLAN_39140.
(28) trans-Hexadec-2-enoyl-[acp] => Hexadecanoyl-[acp]. Hexadecanoyl-[acp] + NAD+ <=> trans-Hexadec-2-enoyl-[acp] + NADH + H+ (R04969, EC 1.3.1.9). Catalysed by enoyl-[acyl-carrier protein] reductase I: RHPLAN_03880, RHPLAN_26310; enoyl-[acyl-carrier protein] reductase II: RHPLAN_12120. Alternatively: Hexadecanoyl-[acp] + NADP+ <=> trans-Hexadec-2-enoyl-[acp] + NADPH + H+ (R04970, EC 1.3.1.10). Catalysed by enoyl-[acyl-carrier protein] reductase I: RHPLAN_03880, RHPLAN_26310.

beta-Oxidation (module M00087, complete in this genome):
(1) Palmitoyl-CoA => trans-Hexadec-2-enoyl-CoA. Palmitoyl-CoA + FAD <=> trans-Hexadec-2-enoyl-CoA + FADH2 (R01279, EC 1.3.8.7, 1.3.8.8, 1.3.99.-). Catalysed by acyl-CoA dehydrogenase: RHPLAN_10340, RHPLAN_13970, RHPLAN_27020, RHPLAN_27300, RHPLAN_31540, RHPLAN_51410, RHPLAN_55930, RHPLAN_69700; long-chain-acyl-CoA dehydrogenase: RHPLAN_64190; acyl-CoA dehydrogenase: RHPLAN_52080.
(2) trans-Hexadec-2-enoyl-CoA <=> (S)-3-Hydroxyhexadecanoyl-CoA. (S)-3-Hydroxyhexadecanoyl-CoA <=> trans-Hexadec-2-enoyl-CoA + H2O (R04738, EC 4.2.1.17). Catalysed by enoyl-CoA hydratase: RHPLAN_03380; 3-hydroxyacyl-CoA dehydrogenase / enoyl-CoA hydratase / 3-hydroxybutyryl-CoA epimerase: RHPLAN_52060, RHPLAN_64150.
(3) (S)-3-Hydroxyhexadecanoyl-CoA <=> 3-Oxopalmitoyl-CoA. (S)-3-Hydroxyhexadecanoyl-CoA + NAD+ <=> 3-Oxopalmitoyl-CoA + NADH + H+ (R04737, EC 1.1.1.35). Catalysed by 3-hydroxyacyl-CoA dehydrogenase / enoyl-CoA hydratase / 3-hydroxybutyryl-CoA epimerase: RHPLAN_52060, RHPLAN_64150.
(4) 3-Oxopalmitoyl-CoA <=> Tetradecanoyl-CoA + Acetyl-CoA. Tetradecanoyl-CoA + Acetyl-CoA <=> CoA + 3-Oxopalmitoyl-CoA (R03991, EC 2.3.1.16). Catalysed by acetyl-CoA acyltransferase: RHPLAN_27960.
(5) Tetradecanoyl-CoA => trans-Tetradec-2-enoyl-CoA. Tetradecanoyl-CoA + FAD <=> trans-Tetradec-2-enoyl-CoA + FADH2 (R03990, EC 1.3.8.7, 1.3.8.8, 1.3.99.-). Catalysed by acyl-CoA dehydrogenase: RHPLAN_10340, RHPLAN_13970, RHPLAN_27020, RHPLAN_27300, RHPLAN_31540, RHPLAN_51410, RHPLAN_55930, RHPLAN_69700; long-chain-acyl-CoA dehydrogenase: RHPLAN_64190; acyl-CoA dehydrogenase: RHPLAN_52080.
(6) trans-Tetradec-2-enoyl-CoA <=> (S)-3-Hydroxytetradecanoyl-CoA. (S)-3-Hydroxytetradecanoyl-CoA <=> trans-Tetradec-2-enoyl-CoA + H2O (R04740, EC 4.2.1.17). Catalysed by enoyl-CoA hydratase: RHPLAN_03380; 3-hydroxyacyl-CoA dehydrogenase / enoyl-CoA hydratase / 3-hydroxybutyryl-CoA epimerase: RHPLAN_52060, RHPLAN_64150.
(7) (S)-3-Hydroxytetradecanoyl-CoA <=> 3-Oxotetradecanoyl-CoA. (S)-3-Hydroxytetradecanoyl-CoA + NAD+ <=> 3-Oxotetradecanoyl-CoA + NADH (R04739, EC 1.1.1.35). Catalysed by 3-hydroxyacyl-CoA dehydrogenase / enoyl-CoA hydratase / 3-hydroxybutyryl-CoA epimerase: RHPLAN_52060, RHPLAN_64150.
(8) 3-Oxotetradecanoyl-CoA <=> Lauroyl-CoA + Acetyl-CoA. Lauroyl-CoA + Acetyl-CoA <=> CoA + 3-Oxotetradecanoyl-CoA (R03858, EC 2.3.1.16). Catalysed by acetyl-CoA acyltransferase: RHPLAN_27960.
(9) Lauroyl-CoA => 2-trans-Dodecenoyl-CoA. Lauroyl-CoA + FAD <=> 2-trans-Dodecenoyl-CoA + FADH2 (R03857, EC 1.3.8.7, 1.3.8.8, 1.3.99.-). Catalysed by acyl-CoA dehydrogenase: RHPLAN_10340, RHPLAN_13970, RHPLAN_27020, RHPLAN_27300, RHPLAN_31540, RHPLAN_51410, RHPLAN_55930, RHPLAN_69700; long-chain-acyl-CoA dehydrogenase: RHPLAN_64190; acyl-CoA dehydrogenase: RHPLAN_52080.
(10) 2-trans-Dodecenoyl-CoA <=> (S)-3-Hydroxydodecanoyl-CoA. (S)-3-Hydroxydodecanoyl-CoA <=> 2-trans-Dodecenoyl-CoA + H2O (R04170, EC 4.2.1.17). Catalysed by enoyl-CoA hydratase: RHPLAN_03380; 3-hydroxyacyl-CoA dehydrogenase / enoyl-CoA hydratase / 3-hydroxybutyryl-CoA epimerase: RHPLAN_52060, RHPLAN_64150.
(11) (S)-3-Hydroxydodecanoyl-CoA <=> 3-Oxododecanoyl-CoA. (S)-3-Hydroxydodecanoyl-CoA + NAD+ <=> 3-Oxododecanoyl-CoA + NADH + H+ (R04741, EC 1.1.1.35). Catalysed by 3-hydroxyacyl-CoA dehydrogenase / enoyl-CoA hydratase / 3-hydroxybutyryl-CoA epimerase: RHPLAN_52060, RHPLAN_64150.
(12) 3-Oxododecanoyl-CoA <=> Decanoyl-CoA + Acetyl-CoA. Decanoyl-CoA + Acetyl-CoA <=> CoA + 3-Oxododecanoyl-CoA (R04742, EC 2.3.1.16). Catalysed by acetyl-CoA acyltransferase: RHPLAN_27960.
(13) Decanoyl-CoA => trans-Dec-2-enoyl-CoA. Decanoyl-CoA + FAD <=> trans-Dec-2-enoyl-CoA + FADH2 (R04754, EC 1.3.8.7, 1.3.8.8, 1.3.99.-). Catalysed by acyl-CoA dehydrogenase: RHPLAN_10340, RHPLAN_13970, RHPLAN_27020, RHPLAN_27300, RHPLAN_31540, RHPLAN_51410, RHPLAN_55930, RHPLAN_69700; long-chain-acyl-CoA dehydrogenase: RHPLAN_64190; acyl-CoA dehydrogenase: RHPLAN_52080.
(14) trans-Dec-2-enoyl-CoA <=> (S)-Hydroxydecanoyl-CoA. (S)-Hydroxydecanoyl-CoA <=> trans-Dec-2-enoyl-CoA + H2O (R04744, EC 4.2.1.17). Catalysed by enoyl-CoA hydratase: RHPLAN_03380; 3-hydroxyacyl-CoA dehydrogenase / enoyl-CoA hydratase / 3-hydroxybutyryl-CoA epimerase: RHPLAN_52060, RHPLAN_64150.
(15) (S)-Hydroxydecanoyl-CoA <=> 3-Oxodecanoyl-CoA. Reaction R04743. No gene is listed for this step.
(16) 3-Oxodecanoyl-CoA <=> Octanoyl-CoA + Acetyl-CoA. Octanoyl-CoA + Acetyl-CoA <=> CoA + 3-Oxodecanoyl-CoA (R03778, EC 2.3.1.16). Catalysed by acetyl-CoA acyltransferase: RHPLAN_27960.
(17) Octanoyl-CoA => trans-Oct-2-enoyl-CoA. Octanoyl-CoA + FAD <=> trans-Oct-2-enoyl-CoA + FADH2 (R03777, EC 1.3.8.7, 1.3.8.8, 1.3.99.-). Catalysed by acyl-CoA dehydrogenase: RHPLAN_10340, RHPLAN_13970, RHPLAN_27020, RHPLAN_27300, RHPLAN_31540, RHPLAN_51410, RHPLAN_55930, RHPLAN_69700; long-chain-acyl-CoA dehydrogenase: RHPLAN_64190; acyl-CoA dehydrogenase: RHPLAN_52080.
(18) trans-Oct-2-enoyl-CoA <=> (S)-3-Hydroxyoctanoyl-CoA. (S)-3-Hydroxyoctanoyl-CoA <=> trans-Oct-2-enoyl-CoA + H2O (R04746, EC 4.2.1.17). Catalysed by enoyl-CoA hydratase: RHPLAN_03380; 3-hydroxyacyl-CoA dehydrogenase / enoyl-CoA hydratase / 3-hydroxybutyryl-CoA epimerase: RHPLAN_52060, RHPLAN_64150.
(19) (S)-3-Hydroxyoctanoyl-CoA <=> 3-Oxooctanoyl-CoA. (S)-3-Hydroxyoctanoyl-CoA + NAD+ <=> 3-Oxooctanoyl-CoA + NADH + H+ (R04745, EC 1.1.1.35). Catalysed by 3-hydroxyacyl-CoA dehydrogenase / enoyl-CoA hydratase / 3-hydroxybutyryl-CoA epimerase: RHPLAN_52060, RHPLAN_64150.
(20) 3-Oxooctanoyl-CoA <=> Hexanoyl-CoA + Acetyl-CoA. Hexanoyl-CoA + Acetyl-CoA <=> CoA + 3-Oxooctanoyl-CoA (R04747, EC 2.3.1.16). Catalysed by acetyl-CoA acyltransferase: RHPLAN_27960.
(21) Hexanoyl-CoA => trans-Hex-2-enoyl-CoA. Hexanoyl-CoA + FAD <=> trans-Hex-2-enoyl-CoA + FADH2 (R04751, EC 1.3.8.7, 1.3.8.8, 1.3.99.-). Catalysed by acyl-CoA dehydrogenase: RHPLAN_10340, RHPLAN_13970, RHPLAN_27020, RHPLAN_27300, RHPLAN_31540, RHPLAN_51410, RHPLAN_55930, RHPLAN_69700; long-chain-acyl-CoA dehydrogenase: RHPLAN_64190; acyl-CoA dehydrogenase: RHPLAN_52080.
(22) trans-Hex-2-enoyl-CoA <=> (S)-Hydroxyhexanoyl-CoA. (S)-Hydroxyhexanoyl-CoA <=> trans-Hex-2-enoyl-CoA + H2O (R04749, EC 4.2.1.17). Catalysed by enoyl-CoA hydratase: RHPLAN_03380; 3-hydroxyacyl-CoA dehydrogenase / enoyl-CoA hydratase / 3-hydroxybutyryl-CoA epimerase: RHPLAN_52060, RHPLAN_64150.
(23) (S)-Hydroxyhexanoyl-CoA <=> 3-Oxohexanoyl-CoA. (S)-Hydroxyhexanoyl-CoA + NAD+ <=> 3-Oxohexanoyl-CoA + NADH + H+ (R04748, EC 1.1.1.35). Catalysed by 3-hydroxyacyl-CoA dehydrogenase / enoyl-CoA hydratase / 3-hydroxybutyryl-CoA epimerase: RHPLAN_52060, RHPLAN_64150.
(24) 3-Oxohexanoyl-CoA <=> Butanoyl-CoA + Acetyl-CoA. Acetyl-CoA + Butanoyl-CoA <=> CoA + 3-Oxohexanoyl-CoA (R01177, EC 2.3.1.16, 2.3.1.9). Catalysed by acetyl-CoA C-acetyltransferase: RHPLAN_44610, RHPLAN_52070, RHPLAN_61190, RHPLAN_64180, RHPLAN_69380; acetyl-CoA acyltransferase: RHPLAN_27960.
(25) Butanoyl-CoA <=> Crotonoyl-CoA. Butanoyl-CoA + FAD <=> FADH2 + Crotonoyl-CoA (R01175, EC 1.3.8.7, 1.3.99.-). Catalysed by acyl-CoA dehydrogenase: RHPLAN_10340, RHPLAN_13970, RHPLAN_27020, RHPLAN_27300, RHPLAN_31540, RHPLAN_51410, RHPLAN_55930, RHPLAN_69700; acyl-CoA dehydrogenase: RHPLAN_52080.
(26) Crotonoyl-CoA <=> (S)-3-Hydroxybutanoyl-CoA. (S)-3-Hydroxybutanoyl-CoA <=> Crotonoyl-CoA + H2O (R03026, EC 4.2.1.17). Catalysed by enoyl-CoA hydratase: RHPLAN_03380; 3-hydroxyacyl-CoA dehydrogenase / enoyl-CoA hydratase / 3-hydroxybutyryl-CoA epimerase: RHPLAN_52060, RHPLAN_64150.
(27) (S)-3-Hydroxybutanoyl-CoA <=> Acetoacetyl-CoA. (S)-3-Hydroxybutanoyl-CoA + NAD+ <=> Acetoacetyl-CoA + NADH + H+ (R01975, EC 1.1.1.35). Catalysed by 3-hydroxyacyl-CoA dehydrogenase / enoyl-CoA hydratase / 3-hydroxybutyryl-CoA epimerase: RHPLAN_52060, RHPLAN_64150.
(28) Acetoacetyl-CoA <=> Acetyl-CoA. 2 Acetyl-CoA <=> CoA + Acetoacetyl-CoA (R00238, EC 2.3.1.16, 2.3.1.9). Catalysed by acetyl-CoA C-acetyltransferase: RHPLAN_44610, RHPLAN_52070, RHPLAN_61190, RHPLAN_64180, RHPLAN_69380; acetyl-CoA acyltransferase: RHPLAN_27960.

Fatty acid biosynthesis, initiation (module M00082, complete in this genome):
(1) Acetyl-CoA => Malonyl-CoA. ATP + Acetyl-CoA + HCO3- <=> ADP + Orthophosphate + Malonyl-CoA (R00742, EC 6.4.1.2). Catalysed by acetyl-CoA carboxylase, biotin carboxylase subunit: RHPLAN_43810; acetyl-CoA carboxylase carboxyl transferase subunit alpha: RHPLAN_07400; acetyl-CoA carboxylase carboxyl transferase subunit beta: RHPLAN_03530; acetyl-CoA carboxylase biotin carboxyl carrier protein: RHPLAN_43800.
(2) Malonyl-CoA => Malonyl-[acyl-carrier protein]. Malonyl-CoA + Acyl-carrier protein <=> CoA + Malonyl-[acyl-carrier protein] (R01626, EC 2.3.1.39). Catalysed by [acyl-carrier-protein] S-malonyltransferase: RHPLAN_44950.
(3) From the substrate of step 1: Acetyl-CoA => Acetyl-[acyl-carrier protein]. Reaction R01624. No gene is listed for this step.
(4) Acetyl-[acyl-carrier protein] + Malonyl-[acyl-carrier protein] => Acetoacetyl-[acp]. Reaction R04355 (RHPLAN_03870, RHPLAN_32140, RHPLAN_32150, RHPLAN_44920), as in step 1 of module M00083.
Alternative to steps 3-4: Acetyl-CoA + Malonyl-[acyl-carrier protein] => Acetoacetyl-[acp]. Acetyl-CoA + Malonyl-[acyl-carrier protein] <=> Acetoacetyl-[acp] + CoA + CO2 (R10707, EC 2.3.1.180). Catalysed by 3-oxoacyl-[acyl-carrier-protein] synthase III: RHPLAN_37640.

Further reactions:
Hexadecanoic acid => Palmitoyl-CoA. ATP + Hexadecanoic acid + CoA <=> AMP + Palmitoyl-CoA + Diphosphate (R01280, EC 6.2.1.3). Catalysed by long-chain-fatty-acid---CoA ligase: RHPLAN_07880, RHPLAN_14070, RHPLAN_22390, RHPLAN_27970, RHPLAN_51140, RHPLAN_51270.
Hexadecanoyl-[acp] => 3-Oxostearoyl-[acp]. Hexadecanoyl-[acp] + Malonyl-[acyl-carrier protein] <=> 3-Oxostearoyl-[acp] + Acyl-carrier protein + CO2 (R07762, EC 2.3.1.179, 2.3.1.41). Catalysed by 3-oxoacyl-[acyl-carrier-protein] synthase I: RHPLAN_03870; 3-oxoacyl-[acyl-carrier-protein] synthase II: RHPLAN_32140, RHPLAN_32150, RHPLAN_44920.
3-Oxostearoyl-[acp] => (3R)-3-Hydroxyoctadecanoyl-[acyl-carrier protein]. 3-Oxostearoyl-[acp] + NADPH + H+ <=> (3R)-3-Hydroxyoctadecanoyl-[acyl-carrier protein] + NADP+ (R07763, EC 1.1.1.100). Catalysed by 3-oxoacyl-[acyl-carrier protein] reductase: RHPLAN_05570, RHPLAN_06370, RHPLAN_11070, RHPLAN_12160, RHPLAN_12950, RHPLAN_16350, RHPLAN_44040, RHPLAN_44940, RHPLAN_45270, RHPLAN_47620, RHPLAN_49570, RHPLAN_59470, RHPLAN_60130.
(3R)-3-Hydroxyoctadecanoyl-[acyl-carrier protein] => (2E)-Octadecenoyl-[acp]. (3R)-3-Hydroxyoctadecanoyl-[acyl-carrier protein] <=> (2E)-Octadecenoyl-[acp] + H2O (R07764, EC 2.3.1.-, 4.2.1.-). Catalysed by 3-hydroxyacyl-[acyl-carrier-protein] dehydratase: RHPLAN_32160, RHPLAN_39140.
(2E)-Octadecenoyl-[acp] => Octadecanoyl-[acyl-carrier protein]. (2E)-Octadecenoyl-[acp] + NADH + H+ <=> Octadecanoyl-[acyl-carrier protein] + NAD+ (R07765, EC 1.3.1.9). Catalysed by enoyl-[acyl-carrier protein] reductase I: RHPLAN_03880, RHPLAN_26310; enoyl-[acyl-carrier protein] reductase II: RHPLAN_12120.

Modules complete in this genome:
beta-Oxidation, acyl-CoA synthesis (M00086)
Fatty acid biosynthesis, initiation (M00082)
Fatty acid biosynthesis, elongation (M00083)
beta-Oxidation (M00087)
